AGORA 1.03 Succinivibrio dextrinosolvens H5: Unassigned
Organism: Succinivibrio dextrinosolvens H5
3 reactions and 3 genes.

- ATP + D-glycerate => 3-Phospho-D-glycerate + ADP + H+ in the cytosol. ATP:(R)-Glycerate 3-Phosphotransferase Ec:2.7.1.31, encoded by g.244674.CDS.1809 or g.244674.CDS.1704.
- Isocitrate + NADP+ <=> oxalatosuccinate(3-) + H+ + NADPH in the cytosol. Isocitrate:NADP+ Oxidoreductase (Decarboxylating) Ec:1.1.1.42, encoded by g.244674.CDS.2222.
- oxalatosuccinate(3-) + H+ => 2-Oxoglutarate + CO2 in the cytosol. Oxalosuccinate:NADP+ Oxidoreductase (Decarboxylating) Ec:1.1.1.42, encoded by g.244674.CDS.2222.

Genes: g.244674.CDS.2222, g.244674.CDS.1809, g.244674.CDS.1704